Drug metabolism - cytochrome P450 in an organism or community that the file does not name
Subsystem of Ochrobactrum_SEED_model (davidarturolr/BCOM4102), a genome-scale metabolic model of an organism or community that the file does not name. It holds 3 reactions and 2 genes.
The model file names no subsystems; reactions are grouped by the subsystem or pathway that their identifiers have in BiGG, VMH, KEGG or MetaCyc, so a group may be only a fragment of its pathway.

1. 4-hydroxy-5-phenyltetrahydro-1,3-oxazin-2-one:NAD+ oxidoreductase, EC 1.1.1.1
   NAD + 4-Hydroxy-5-phenyltetrahydro-1,3-oxazin-2-one <-> NADH + H+ + 5-Phenyl-1,3-oxazinane-2,4-dione  (cytosol_0)
   Genes: fig|6666666.757262.peg.1268 or fig|6666666.757262.peg.530

2. alcophosphamide:NAD+ oxidoreductase, EC 1.1.1.1
   NADH + H+ + Aldophosphamide <-> NAD + Alcophosphamide  (cytosol_0)
   Genes: fig|6666666.757262.peg.530 or fig|6666666.757262.peg.1268

3. 2-phenyl-1,3-propanediol monocarbamate:NAD+ oxidoreductase, EC 1.1.1.1
   NAD + 2-Phenyl-1,3-propanediol monocarbamate <-> NADH + H+ + 3-Carbamoyl-2-phenylpropionaldehyde  (cytosol_0)
   Genes: fig|6666666.757262.peg.530 or fig|6666666.757262.peg.1268

Genes: fig|6666666.757262.peg.1268, fig|6666666.757262.peg.530